Organism: Bos taurus
Category: Metabolic
Propagated by homology from PW033684

## Summary
A triglyceride (TG, triacylglycerol, TAG, or triacylglyceride) is an ester derived from glycerol and three fatty acids. Triglycerides are the main constituents of body fat in humans and other animals, as well as vegetable fat. They are also present in the blood to enable the bidirectional transference of adipose fat and blood glucose from the liver, and are a major component of human skin oils. (Wikipedia) De novo biosynthesis of triglycerides is also known as the phosphatidic acid pathway, and it is mainly associated with the liver and adipose tissue. All membrane-localized enzymes are coloured dark green in the image. First, dihydroxyacetone phosphate (or glycerone phosphate) from glycolysis is used by the cytosolic enzyme glycerol-3-phosphate dehydrogenase [NAD(+)] to synthesize sn-glycerol 3-phosphate. Second, the mitochondrial outer membrane enzyme glycerol-3-phosphate acyltransferase esterifies an acyl-group to the sn-1 position of sn-glycerol 3-phosphate to form 1-acyl-sn-glycerol 3-phosphate (lysophosphatidic acid or LPA). The next three steps are localized to the endoplasmic reticulum membrane. The enzyme 1-acyl-sn-glycerol-3-phosphate acyltransferase converts LPA into phosphatidic acid (1,2-diacyl-sn-glycerol 3-phosphate) by esterifying an acyl-group to the sn-2 position of the glycerol backbone. Next, magnesium-dependent phosphatidate phosphatase catalyzes the conversion of phosphatidic acid into diacylglycerol. Last, the enzyme diacylglycerol O-acyltransferase synthesizes triacylglycerol from diacylglycerol and a fatty acyl-CoA.

## Reactions among these elements
1. Dihydroxyacetone phosphate + NADH => Glycerol 3-phosphate + NAD; enzyme: Glycerol-3-phosphate dehydrogenase [NAD(+)], cytoplasmic (GPD1)
2. LysoPA(16:0/0:0) + Meadoyl-CoA => Coenzyme A + PA(16:0/20:3(5Z,8Z,11Z)); enzyme: 1-Acyl-sn-glycerol-3-phosphate acyltransferase (AGPAT1)
3. PA(16:0/20:3(5Z,8Z,11Z)) + Water => DG(16:0/20:3(5Z,8Z,11Z)/0:0) + Phosphate; enzyme: Phosphatidate phosphatase
4. DG(16:0/20:3(5Z,8Z,11Z)/0:0) + Eicosadienoyl-CoA => TG(16:0/20:3(5Z,8Z,11Z)/20:2(11Z,14Z)) + Coenzyme A; enzyme: Diacylglycerol O-acyltransferase

## Proteins
Glycerol-3-phosphate dehydrogenase [NAD(+)], cytoplasmic (GPD1, Q5EA88)

## Metabolites
Coenzyme A; DG(16:0/20:3(5Z,8Z,11Z)/0:0); Dihydroxyacetone phosphate; Eicosadienoyl-CoA; Glycerol 3-phosphate; Hydrogen Ion; LysoPA(16:0/0:0); Meadoyl-CoA; NAD; NADH; PA(16:0/20:3(5Z,8Z,11Z)); Phosphate; TG(16:0/20:3(5Z,8Z,11Z)/20:2(11Z,14Z)); Water

Pathway: De Novo Triacylglycerol Biosynthesis TG(16:0/20:3(5Z,8Z,11Z)/20:2(11Z,14Z)) (PW160935)